One subsystem of AGORA2 Cronobacter sakazakii ES35, a genome-scale metabolic model of Cronobacter sakazakii ES35, version 2.01: 12 reactions and 11 genes.

1. ATP:Pantothenate 4-Phosphotransferase, EC 2.7.1.33
   ATP + pantetheine ⇌ ADP + H+ + Pantetheine 4-phosphate  (cytosol)
   Genes: 1159614.3.147_7.peg

2. Phosphopantetheine Adenylyltransferase (Ec 2.7.7.3)
   ATP + H+ + Pantetheine 4-phosphate → Dephospho-CoA + Diphosphate  (cytosol)
   Genes: 1159614.3.234_15.peg

3. Dephospho Coenzyme A Kinase, EC 2.7.1.24
   ATP + Dephospho-CoA → ADP + CoA + H+  (cytosol)
   Genes: 1159614.3.749_12.peg

4. 2 dehydropantoate formaldehyde lyase 3 methyl 2 oxobutanoate forming
   2-Dehydropantoate ⇌ 3-methyl-2-oxobutanoate + formaldehyde  (cytosol)
   Genes: UQ1_RS0101155

5. 3-methyl-2-oxobutanoate hydroxymethyltransferase, EC 2.1.2.11
   3-methyl-2-oxobutanoate + H2O + 5,10-Methylenetetrahydrofolate → 2-Dehydropantoate + 5,6,7,8-Tetrahydrofolate  (cytosol)
   Genes: 1159614.3.713.peg

6. 2-dehydropantoate 2-reductase, EC 1.1.1.169
   2-Dehydropantoate + H+ + NADPH → NADP+ + (R)-Pantoate  (cytosol)
   Genes: 1159614.3.1340.peg

7. pantothenate synthase, EC 6.3.2.1
   beta-alanine + ATP + (R)-Pantoate → AMP + H+ + (R)-Pantothenate + Diphosphate  (cytosol)
   Genes: 1159614.3.714.peg

8. Pantothenate Kinase, EC 2.7.1.33
   ATP + (R)-Pantothenate → D-4-Phosphopantothenate + ADP + H+  (cytosol)
   Genes: 1159614.3.147_7.peg

9. (R)-4-Phosphopantothenate:L-Cysteine Ligase Ec:6.3.2.5
   D-4-Phosphopantothenate + CTP + L-cysteine → N-((R)-4-Phosphopantothenoyl)-L-cysteine + CMP + H+ + Diphosphate  (cytosol)
   Genes: 1159614.3.228.peg or 1159614.3.229.peg

10. Phosphopantothenoylcysteine Decarboxylase, EC 4.1.1.36
   N-((R)-4-Phosphopantothenoyl)-L-cysteine + H+ → CO2 + Pantetheine 4-phosphate  (cytosol)
   Genes: 1159614.3.228.peg or 1159614.3.229.peg

11. acyl-carrier protein synthase, EC 2.7.8.7
   apoprotein + CoA → acyl carrier protein + H+ + adenosine 3,5-bismonophosphate(4-)  (cytosol)
   Genes: UQ1_RS0116575

12. [acyl-carrier-protein] phosphodiesterase, EC 3.1.4.14
   acyl carrier protein + H2O → apoprotein + H+ + Pantetheine 4-phosphate  (cytosol)
   Genes: UQ1_RS0106870

Subsystem: CoA synthesis